ecoli_k12_genome (kshitijtandon/fisabio-gapseq-workshop): flavin biosynthesis I (bacteria and plants)
Organism: an organism or community that the file does not name
10 reactions and 8 genes.

- 3 H2O + GTP -> PPi + 3 H+ + Formate + 2,5-Diamino-6-(5'-phosphoribosylamino)-4-pyrimidineone in the cytosol. GTP 7,8-8,9-dihydrolase (diphosphate-forming) (EC 3.5.4.25), encoded by NP_415793.1. KEGG R00425; MetaNetX MNXR100455.
- H2O + H+ + 2,5-Diamino-6-(5'-phosphoribosylamino)-4-pyrimidineone -> NH3 + 5-Amino-6--5-phosphoribosylaminouracil in the cytosol. 2,5-Diamino-6-hydroxy-4-(5-phosphoribosylamino)-pyrimidine 2-aminohydrolase (EC 3.5.4.26), encoded by NP_414948.1. KEGG R03459; MetaNetX MNXR97435.
- NADP + 5-Amino-6--5-phosphoribitylaminouracil <-> H+ + NADPH + 5-Amino-6--5-phosphoribosylaminouracil in the cytosol. 5-amino-6-(5-phosphoribitylamino)uracil:NADP+ 1'-oxidoreductase (EC 1.1.1.193), encoded by NP_414948.1. KEGG R03458; MetaNetX MNXR95898.
- D-Ribulose5-phosphate -> H+ + Formate + 3-4-dihydroxy-2-butanone4-phosphate in the cytosol. D-ribulose 5-phosphate formate-lyase (L-3,4-dihydroxybutan-2-one 4-phosphate-forming) (EC 4.1.99.12), encoded by NP_417513.1. KEGG R07281; MetaNetX MNXR97178.
- 4--1-D-Ribitylamino-5-aminouracil + 3-4-dihydroxy-2-butanone4-phosphate <-> 2 H2O + Phosphate + H+ + 6-7-Dimethyl-8--1-D-ribityllumazine in the cytosol. 5-amino-6-(D-ribitylamino)uracil butanedionetransferase (EC 2.5.1.78), encoded by NP_414949.1. KEGG R04457; MetaNetX MNXR97501.
- H+ + 2 6-7-Dimethyl-8--1-D-ribityllumazine -> Riboflavin + 4--1-D-Ribitylamino-5-aminouracil in the cytosol. 6,7-Dimethyl-8-(1-D-ribityl)lumazine:6,7-dimethyl-8-(1-D-ribityl)lumazine 2,3-butanediyltransferase (EC 2.5.1.9), encoded by NP_416179.1. KEGG R00066; MetaNetX MNXR103430.
- Riboflavin + ATP -> H+ + ADP + FMN in the cytosol. ATP:riboflavin 5'-phosphotransferase (EC 2.7.1.26), encoded by NP_414566.1. KEGG R00549; MetaNetX MNXR103429.
- ATP + FMN <-> PPi + FAD in the cytosol. ATP:FMN adenylyltransferase (EC 2.7.7.2), encoded by NP_414566.1. KEGG R00161; MetaNetX MNXR95501.
- H2O + H+ + 2,5-diamino-6-ribitylamino-4(3H)-pyrimidinone 5'-phosphate -> NH3 + 5-Amino-6--5-phosphoribitylaminouracil in the cytosol. 2,5-diamino-6-ribitylamino-4(3H)-pyrimidinone 5'-phosphate deaminase (EC 3.5.4.26), encoded by NP_414948.1. KEGG R09377; MetaNetX MNXR112805.
- H2O + 5-Amino-6--5-phosphoribitylaminouracil -> Phosphate + 4--1-D-Ribitylamino-5-aminouracil in the cytosol. pyrimidine phosphatase (EC 3.1.3.104), encoded by NP_415343.1 or NP_415365.4. KEGG R07280; MetaNetX MNXR96145.

Genes: NP_416179.1, NP_414566.1, NP_415793.1, NP_414948.1, NP_414949.1, NP_415343.1, NP_415365.4, NP_417513.1